KBase model GCF_001444445.1: Fatty acid biosynthesis
Organism: Hoylesella enoeca
29 reactions and 14 genes.
The model file names no subsystems; reactions are grouped by the subsystem or pathway that their identifiers have in BiGG, VMH, KEGG or MetaCyc, so a group may be only a fragment of its pathway.

1. Dodecanoyl-[acyl-carrier protein]:malonyl-CoA C-acyltransferase(decarboxylating, oxoacyl- and enoyl-reducing) (rxn05324_c0), EC 1.3.1.9, 2.3.1.86
   NADH + 2 H+ + (2E)-Dodecenoyl-[acp] → NAD + Dodecanoyl-ACP  (cytosol)
   Genes: AS203_RS11310
   KEGG R04724

2. dodecanoyl-[acyl-carrier-protein]:malonyl-[acyl-carrier-protein] C-acyltransferase (decarboxylating) (rxn05345_c0), EC 2.3.1.179, 2.3.1.180, 2.3.1.41
   Dodecanoyl-ACP + Malonyl-acyl-carrierprotein- → CO2 + 3-oxotetradecanoyl-acp + ACP  (cytosol)
   Genes: (AS203_RS10260 and AS203_RS11580 and AS203_RS11590 and AS203_RS01760) or AS203_RS11625
   KEGG R04726

3. (3R)-3-Hydroxytetradecanoyl-[acyl-carrier-protein]:NADP+ oxidoreductase (rxn05342_c0), EC 1.1.1.100, 2.3.1.85, 2.3.1.86
   NADP + HMA ⇌ NADPH + 3-oxotetradecanoyl-acp  (cytosol)
   Genes: AS203_RS09625 and AS203_RS11630 and AS203_RS01560
   KEGG R04566

4. [Acyl-carrier-protein] acetyltransferase (rxn05458_c0)
   CoA + H+ + hexadecanoyl-acp ⇌ Palmitoyl-CoA + ACP  (cytosol)
   Genes: AS203_RS08780

5. Malonyl-CoA:[acyl-carrier-protein] S-malonyltransferase (rxn05465_c0), EC 2.3.1.39, 2.3.1.85, 2.3.1.86
   H+ + Malonyl-CoA + ACP ⇌ CoA + Malonyl-acyl-carrierprotein-  (cytosol)
   Genes: AS203_RS08780
   KEGG R01626

6. butyryl-[acyl-carrier protein]:malonyl-[acyl-carrier-protein] C-acyltransferase (decarboxylating) (rxn05346_c0), EC 2.3.1.179, 2.3.1.180, 2.3.1.41
   Butyryl-ACP + Malonyl-acyl-carrierprotein- → CO2 + 3-Oxohexanoyl-[acp] + ACP  (cytosol)
   Genes: (AS203_RS10260 and AS203_RS11580 and AS203_RS11590 and AS203_RS01760) or AS203_RS11625
   KEGG R04952

7. (3R)-3-Hydroxyhexanoyl-[acyl-carrier-protein]:NADP+ oxidoreductase (rxn05337_c0), EC 1.1.1.100, 2.3.1.85, 2.3.1.86
   NADP + D-3-Hydroxyhexanoyl-[acp] ⇌ NADPH + 3-Oxohexanoyl-[acp]  (cytosol)
   Genes: AS203_RS09625 and AS203_RS11630 and AS203_RS01560
   KEGG R04953

8. acetyl-CoA:[acyl-carrier-protein] S-acetyltransferase (rxn05349_c0), EC 2.3.1.179, 2.3.1.180, 2.3.1.38
   Acetyl-CoA + ACP ⇌ CoA + Acetyl-ACP  (cytosol)
   Genes: AS203_RS10260 and AS203_RS01760 and AS203_RS11580 and AS203_RS11590
   KEGG R01624

9. Acyl-[acyl-carrier-protein]:malonyl-[acyl-carrier-protein] C-acyltransferase (decarboxylating) (rxn05347_c0), EC 2.3.1.179, 2.3.1.180, 2.3.1.41
   Malonyl-acyl-carrierprotein- + Acetyl-ACP → CO2 + Acetoacetyl-ACP + ACP  (cytosol)
   Genes: (AS203_RS10260 and AS203_RS11580 and AS203_RS01760 and AS203_RS11590) or AS203_RS11625
   KEGG R04355

10. (3R)-3-Hydroxybutanoyl-[acyl-carrier protein]:NADP+ oxidoreductase (rxn05339_c0), EC 1.1.1.100, 2.3.1.85, 2.3.1.86
   NADP + (R)-3-Hydroxybutanoyl-[acyl-carrier protein] ⇌ NADPH + Acetoacetyl-ACP  (cytosol)
   Genes: AS203_RS09625 and AS203_RS11630 and AS203_RS01560
   KEGG R04533

11. fatty-acyl-ACP synthase (n-C14:0ACP), mitochondrial (rxn09436_c0)
   H2O + 2 NADP + CO2 + Myristoyl-ACP + ACP → 2 NADPH + 2 H+ + Dodecanoyl-ACP + Malonyl-acyl-carrierprotein-  (cytosol)

12. hexanoyl-[acyl-carrier protein]:malonyl-[acyl-carrier-protein] C-acyltransferase (decarboxylating) (rxn05350_c0), EC 2.3.1.179, 2.3.1.180, 2.3.1.41
   H+ + Hexanoyl-ACP + Malonyl-acyl-carrierprotein- → CO2 + 3-oxooctanoyl-acp + ACP  (cytosol)
   Genes: (AS203_RS10260 and AS203_RS11580 and AS203_RS01760 and AS203_RS11590) or AS203_RS11625
   KEGG R04957

13. (3R)-3-Hydroxyoctanoyl-[acyl-carrier-protein]:NADP+ oxidoreductase (rxn05341_c0), EC 1.1.1.100, 2.3.1.85, 2.3.1.86
   NADP + (R)-3-Hydroxyoctanoyl-[acyl-carrier protein] ⇌ NADPH + H+ + 3-oxooctanoyl-acp  (cytosol)
   Genes: AS203_RS09625 and AS203_RS11630 and AS203_RS01560
   KEGG R04536

14. Decanoyl-[acyl-carrier protein]:malonyl-[acyl-carrier-protein] C-acyltransferase (decarboxylating) (rxn05348_c0), EC 2.3.1.179, 2.3.1.180, 2.3.1.41
   Decanoyl-ACP + Malonyl-acyl-carrierprotein- → CO2 + 3-oxododecanoyl-acp + ACP  (cytosol)
   Genes: (AS203_RS10260 and AS203_RS01760 and AS203_RS11580 and AS203_RS11590) or AS203_RS11625
   KEGG R04963

15. (3R)-3-Hydroxydodecanoyl-[acyl-carrier-protein]:NADP+ oxidoreductase (rxn05340_c0), EC 1.1.1.100, 2.3.1.85, 2.3.1.86
   NADP + D-3-Hydroxydodecanoyl-[acp] ⇌ NADPH + 3-oxododecanoyl-acp  (cytosol)
   Genes: AS203_RS09625 and AS203_RS11630 and AS203_RS01560
   KEGG R04964

16. Tetradecanoyl-[acyl-carrier protein]:malonyl-[acyl-carrier-protein] C-acyltransferase (decarboxylating) (rxn05344_c0), EC 2.3.1.179, 2.3.1.180, 2.3.1.41
   Myristoyl-ACP + Malonyl-acyl-carrierprotein- → CO2 + 3-oxohexadecanoyl-acp + ACP  (cytosol)
   Genes: (AS203_RS10260 and AS203_RS01760 and AS203_RS11580 and AS203_RS11590) or AS203_RS11625
   KEGG R04968

17. (3R)-3-Hydroxypalmitoyl-[acyl-carrier-protein]:NADP+ oxidoreductase (rxn05336_c0), EC 1.1.1.100, 2.3.1.85, 2.3.1.86
   NADP + R-3-hydroxypalmitoyl-acyl-carrierprotein- ⇌ NADPH + 3-oxohexadecanoyl-acp  (cytosol)
   Genes: AS203_RS09625 and AS203_RS11630 and AS203_RS01560
   KEGG R04543

18. Octanoyl-[acyl-carrier protein]:malonyl-[acyl-carrier-protein] C-acyltransferase (decarboxylating) (rxn05343_c0), EC 2.3.1.179, 2.3.1.180, 2.3.1.41
   Octanoyl-ACP + Malonyl-acyl-carrierprotein- → CO2 + 3-oxodecanoyl-acp + ACP  (cytosol)
   Genes: (AS203_RS10260 and AS203_RS11580 and AS203_RS11590 and AS203_RS01760) or AS203_RS11625
   KEGG R04960

19. (3R)-3-Hydroxydecanoyl-[acyl-carrier-protein]:NADP+ oxidoreductase (rxn05338_c0), EC 1.1.1.100, 2.3.1.85, 2.3.1.86
   NADP + (R)-3-Hydroxydecanoyl-[acyl-carrier protein] ⇌ NADPH + H+ + 3-oxodecanoyl-acp  (cytosol)
   Genes: AS203_RS09625 and AS203_RS11630 and AS203_RS01560
   KEGG R04534

20. Decanoyl-[acyl-carrier protein]:malonyl-CoA C-acyltransferase(decarboxylating, oxoacyl- and enoyl-reducing) (rxn05327_c0), EC 1.3.1.9, 2.3.1.86
   NADH + 2 H+ + (2E)-Decenoyl-[acp] → NAD + Decanoyl-ACP  (cytosol)
   Genes: AS203_RS11310
   KEGG R04961

21. Butyryl-[acyl-carrier protein]:malonyl-CoA C-acyltransferase(decarboxylating, oxoacyl- and enoyl-reducing) (rxn05322_c0), EC 1.3.1.9, 2.3.1.86
   NADH + 2 H+ + But-2-enoyl-[acyl-carrier protein] → NAD + Butyryl-ACP  (cytosol)
   Genes: AS203_RS11310
   KEGG R04429

22. rxn07579 (rxn07579_c0), EC 1.3.1.-, 1.3.1.9
   NADH + H+ + (2E)-Octadecenoyl-[acp] ⇌ NAD + Stearoyl-[acyl-carrier protein]  (cytosol)
   Genes: AS203_RS11310
   KEGG R07765

23. fatty-acid--CoA ligase (hexadecenoate), peroxisomal (rxn09450_c0)
   ATP + CoA + hexadecenoate → PPi + AMP + Hexadecenoyl-CoA  (cytosol)
   Genes: AS203_RS12125 and AS203_RS04745 and AS203_RS04750 and AS203_RS01565

24. Octanoyl-[acyl-carrier protein]:malonyl-CoA C-acyltransferase(decarboxylating, oxoacyl- and enoyl-reducing) (rxn05325_c0), EC 1.3.1.9, 2.3.1.86
   NADH + H+ + (2E)-Octenoyl-[acp] → NAD + Octanoyl-ACP  (cytosol)
   Genes: AS203_RS11310
   KEGG R04958

25. Palmitate:CoA ligase (AMP-forming) (rxn00947_c0), EC 6.2.1.3
   ATP + CoA + Palmitate → PPi + AMP + H+ + Palmitoyl-CoA  (cytosol)
   Genes: AS203_RS12125 and AS203_RS04745 and AS203_RS01565 and AS203_RS04750
   KEGG R01280

26. Hexadecanoyl-[acyl-carrier protein]:malonyl-CoA C-acyltransferase(decarboxylating, oxoacyl- and enoyl-reducing) (rxn05328_c0), EC 1.3.1.9, 2.3.1.86
   NADH + H+ + (2E)-Hexadecenoyl-[acp] → NAD + hexadecanoyl-acp  (cytosol)
   Genes: AS203_RS11310
   KEGG R04969

27. Tetradecanoyl-[acyl-carrier protein]:malonyl-CoA C-acyltransferase(decarboxylating, oxoacyl- and enoyl-reducing) (rxn05323_c0), EC 1.3.1.9, 2.3.1.86
   NADH + 2 H+ + (2E)-Tetradecenoyl-[acp] → NAD + Myristoyl-ACP  (cytosol)
   Genes: AS203_RS11310
   KEGG R04966

28. Hexanoyl-[acyl-carrier protein]:malonyl-CoA C-acyltransferase(decarboxylating, oxoacyl- and enoyl-reducing) (rxn05326_c0), EC 1.3.1.9, 2.3.1.86
   NADH + H+ + (2E)-Hexenoyl-[acp] → NAD + Hexanoyl-ACP  (cytosol)
   Genes: AS203_RS11310
   KEGG R04955

29. Myristicoyl-CoA desaturase (n-C14:0CoA -> n-C14:1CoA) (rxn09460_c0)
   2 H2O + NADP + Tetradecenoyl-CoA → NADPH + O2 + 2 H+ + Myristoyl-CoA  (cytosol)

Genes: AS203_RS10260, AS203_RS11580, AS203_RS11590, AS203_RS01760, AS203_RS11625, AS203_RS11310, AS203_RS08780, AS203_RS09625, AS203_RS11630, AS203_RS01560, AS203_RS12125, AS203_RS04745, AS203_RS04750, AS203_RS01565